A KEGG organism pathway
Organism: Canis lupus dingo (dingo) (Eukaryotes > Animals > Mammals > Carnivora)
Derived from the reference map by orthology, which does not show that the pathway is active here.

Interactions and regulation (reference wiring, genes placed by orthology)
  LFNG/MFNG/RFNG activates and inhibits NOTCH1 group (NOTCH1, NOTCH2, NOTCH3, NOTCH4).
  NOTCH1 group activates DTX2 group (DTX2, DTX4, DTX1, DTX3L, DTX3).
  NOTCH1 group is linked to RBPJ/RBPJL via Notch intracellular domain.
  RBPJ/RBPJL induces expression of HES1/HES5, PTCRA, HEYL/HEY2/HEY1 and NRARP.
  RBPJ/RBPJL binds SNW1/112650134 [SNW1].
  DLL3/DLL1/DLL4 activates NOTCH1 group.
  JAG1/JAG2 activates and inhibits NOTCH1 group.
  ADAM17 activates NOTCH1 group.
  NUMBL/NUMB inhibits NOTCH1 group.
  ITCH inhibits NOTCH1 group by ubiquitination.
  The complex of APH1A/APH1B + PSEN1/PSEN2 + PSENEN + NCSTN activates NOTCH1 group.
  The complex of CREBBP group (CREBBP, EP300, KAT2A, KAT2B) + MAML2/MAML1/MAML3 activates RBPJ/RBPJL.
  DVL1/DVL2/DVL3 inhibits NOTCH1 group.
  SPEN inhibits RBPJ/RBPJL.
  The complex of HDAC2/HDAC1 + CTBP1/CTBP2 inhibits RBPJ/RBPJL.
  HES1 inhibits RBPJ/RBPJL.
  The complex of HDAC2/HDAC1 + TLE1 group (TLE1, TLE7, TLE6, TLE2, TLE3, 112644677 [GRO]) inhibits RBPJ/RBPJL.
  The complex of HDAC2/HDAC1 + CIRSR + NCOR2 inhibits RBPJ/RBPJL.
  NRARP inhibits RBPJ/RBPJL.
  ATXN1L/ATXN1 inhibits RBPJ/RBPJL.

Genes
  DVL1 (112647012): segment polarity protein dishevelled homolog DVL-1 isoform X1 [K02353]
  DVL2 (112647486): segment polarity protein dishevelled homolog DVL-2 isoform X1 [K02353]
  DVL3 (112662657): segment polarity protein dishevelled homolog DVL-3 isoform X2 [K02353]
  NOTCH1 (112677443): Notch 1 [K02599]
  CTBP1 (112653249): C-terminal-binding protein 1 isoform X1 [K04496; EC 1.1.1.428]
  CTBP2 (112672478): C-terminal-binding protein 2 isoform X1 [K04496; EC 1.1.1.428]
  TLE1 (112644665): transducin-like enhancer protein 1 isoform X1 [K04497]
  112644677: transducin-like enhancer protein 4 isoform X1 [K04497]
  TLE7 (112646606): transducin-like enhancer protein 7 isoform X1 [K04497]
  TLE6 (112666250): LOW QUALITY PROTEIN: transducin-like enhancer protein 6 [K04497]
  TLE2 (112666252): transducin-like enhancer protein 2 isoform X1 [K04497]
  TLE3 (112675669): transducin-like enhancer protein 3 isoform X3 [K04497]
  CREBBP (112640446): CREB-binding protein isoform X2 [K04498; EC 2.3.1.48]
  EP300 (112667202): histone acetyltransferase p300 isoform X1 [K04498; EC 2.3.1.48]
  PSEN1 (112658022): presenilin-1 isoform X1 [K04505; EC 3.4.23.-]
  PSEN2 (112648798): presenilin-2 isoform X3 [K04522; EC 3.4.23.-]
  ITCH (112673839): E3 ubiquitin-protein ligase Itchy homolog isoform X1 [K05632; EC 2.3.2.26]
  LFNG (112640204): beta-1,3-N-acetylglucosaminyltransferase lunatic fringe [K05948; EC 2.4.1.222]
  MFNG (112668421): beta-1,3-N-acetylglucosaminyltransferase manic fringe [K05948; EC 2.4.1.222]
  RFNG (112672966): beta-1,3-N-acetylglucosaminyltransferase radical fringe isoform X4 [K05948; EC 2.4.1.222]
  DLL3 (112645478): delta [K06051]
  DLL1 (112658511): delta [K06051]
  DLL4 (112676099): delta [K06051]
  JAG1 (112673588): jagged-1 [K06052]
  RBPJ (112653908): recombining binding protein suppressor of hairless isoform X1 [K06053]
  RBPJL (112674015): recombining binding protein suppressor of hairless-like protein [K06053]
  HES1 (112678687): transcription factor HES-1 [K06054]
  HES5 (112646973): LOW QUALITY PROTEIN: transcription factor HES-5 [K06055]
  PTCRA (112641197): pre T-cell antigen receptor alpha [K06056]
  NUMBL (112645451): numb [K06057]
  NUMB (112657366): numb [K06057]
  DTX2 (112646177): probable E3 ubiquitin-protein ligase DTX2 isoform X1 [K06058; EC 2.3.2.27]
  DTX4 (112663403): E3 ubiquitin-protein ligase DTX4 isoform X1 [K06058; EC 2.3.2.27]
  DTX1 (112676587): E3 ubiquitin-protein ligase DTX1 [K06058; EC 2.3.2.27]
  DTX3L (112677277): E3 ubiquitin-protein ligase DTX3L isoform X1 [K06058; EC 2.3.2.27]
  DTX3 (112677969): probable E3 ubiquitin-protein ligase DTX3 isoform X1 [K06058; EC 2.3.2.27]
  ADAM17 (112664856): disintegrin and metalloproteinase domain-containing protein 17 isoform X2 [K06059; EC 3.4.24.86]
  MAML2 (112641969): mastermind [K06061]
  MAML1 (112659713): mastermind [K06061]
  MAML3 (112669299): mastermind [K06061]
  KAT2A (112655677): histone acetyltransferase KAT2A isoform X1 [K06062; EC 2.3.1.48]
  KAT2B (112660997): histone acetyltransferase KAT2B isoform X1 [K06062; EC 2.3.1.48]
  112650134: SNW domain-containing protein 1 [K06063]
  SNW1 (112657623): SNW domain-containing protein 1 [K06063]
  NCOR2 (112676446): nuclear receptor corepressor 2 isoform X34 [K06065]
  CIRSR (112668125): CBF1 interacting corepressor [K06066]
  HDAC2 (112658381): histone deacetylase 2 isoform X1 [K06067; EC 3.5.1.98]
  HDAC1 (112659842): histone deacetylase 1 isoform X2 [K06067; EC 3.5.1.98]
  PSENEN (112643621): gamma-secretase subunit PEN-2 [K06170]
  NCSTN (112642992): nicastrin [K06171]
  APH1A (112664016): gamma-secretase subunit APH-1A [K06172]
  APH1B (112675800): gamma-secretase subunit APH-1B [K06172]
  HEYL (112642330): hairy/enhancer-of-split related with YRPW motif-like protein [K09091]
  HEY2 (112644529): hairy/enhancer-of-split related with YRPW motif protein 2 isoform X1 [K09091]
  HEY1 (112678647): hairy/enhancer-of-split related with YRPW motif protein 1 [K09091]
  NOTCH2 (112664097): Notch 2 [K20994]
  NOTCH3 (112666656): Notch 3 [K20995]
  NOTCH4 (112641357): Notch 4 [K20996]
  JAG2 (112657342): jagged-2 [K21635]
  ATXN1L (112646595): ataxin-1 [K23616]
  ATXN1 (112657809): ataxin-1 [K23616]
  SPEN (112659931): msx2-interacting protein [K25100]
  NRARP (112677501): Notch-regulated ankyrin repeat-containing protein [K26480]

This pathway is Notch signaling pathway - Canis lupus dingo (dingo).
KEGG pathway clud04330
Class: Environmental Information Processing > Signal transduction
